A KEGG organism pathway
Organism: Burkholderia mallei 2002734299 (Prokaryotes > Bacteria > Betaproteobacteria > Burkholderia)
Derived from the reference map by orthology, which does not show that the pathway is active here.

Reaction sequence 1:
(1) Betaine => N,N-Dimethylglycine. Betaine + NADH + H+ + Oxygen <=> N,N-Dimethylglycine + NAD+ + Formaldehyde + H2O (R13016, EC 1.14.13.251). Catalysed by glycine betaine monooxygenase A: BM45_4798; glycine betaine monooxygenase B: BM45_4799.
(2) N,N-Dimethylglycine => Sarcosine. N,N-Dimethylglycine + 2 Oxidized ferredoxin + H2O <=> Sarcosine + Formaldehyde + 2 Reduced ferredoxin + 2 H+ (R13028, EC 1.5.7.3). Catalysed by N,N-dimethylglycine/sarcosine dehydrogenase: BM45_4794; N,N-dimethylglycine/sarcosine dehydrogenase ferredoxin subunit: BM45_4795; N,N-dimethylglycine/sarcosine catabolism electron transfer flavoprotein subunit alpha: BM45_4796; N,N-dimethylglycine/sarcosine catabolism electron transfer flavoprotein subunit beta: BM45_4797.
(3) Sarcosine => Glycine. Sarcosine + H2O + Oxygen <=> Glycine + Formaldehyde + Hydrogen peroxide (R00610, EC 1.5.3.1). Catalysed by sarcosine oxidase, subunit alpha: BM45_3639; sarcosine oxidase, subunit gamma: BM45_3638. Alternatively: Sarcosine + Tetrahydrofolate + Oxygen <=> Glycine + 5,10-Methylenetetrahydrofolate + Hydrogen peroxide (R12967, EC 1.5.3.24). Catalysed by sarcosine oxidase, subunit alpha: BM45_3639; sarcosine oxidase, subunit gamma: BM45_3638. Alternatively: Sarcosine + 2 Oxidized ferredoxin + H2O <=> Glycine + Formaldehyde + 2 Reduced ferredoxin + 2 H+ (R13029, EC 1.5.7.3). Catalysed by N,N-dimethylglycine/sarcosine dehydrogenase: BM45_4794; N,N-dimethylglycine/sarcosine dehydrogenase ferredoxin subunit: BM45_4795; N,N-dimethylglycine/sarcosine catabolism electron transfer flavoprotein subunit alpha: BM45_4796; N,N-dimethylglycine/sarcosine catabolism electron transfer flavoprotein subunit beta: BM45_4797.
(4) Glycine <=> L-Serine. 5,10-Methylenetetrahydrofolate + Glycine + H2O <=> Tetrahydrofolate + L-Serine (R00945, EC 2.1.2.1). Catalysed by glycine hydroxymethyltransferase: glyA2 (BM45_4791), BM45_837.
(5) L-Serine => Pyruvate. L-Serine <=> Pyruvate + Ammonia (R00220, EC 4.3.1.17, 4.3.1.19). Catalysed by L-serine dehydratase: BM45_2914; threonine dehydratase: psdht (BM45_1416), ilvA (BM45_3531), BM45_3535, ilvA (BM45_507).

Reaction sequence 2:
(1) L-Aspartate => 4-Phospho-L-aspartate. ATP + L-Aspartate <=> ADP + 4-Phospho-L-aspartate (R00480, EC 2.7.2.4). Catalysed by aspartate kinase: BM45_1275.
(2) 4-Phospho-L-aspartate => L-Aspartate 4-semialdehyde. L-Aspartate 4-semialdehyde + Orthophosphate + NADP+ <=> 4-Phospho-L-aspartate + NADPH + H+ (R02291, EC 1.2.1.11). Catalysed by aspartate-semialdehyde dehydrogenase: asd (BM45_4077).
(3) L-Aspartate 4-semialdehyde <=> L-Homoserine. L-Homoserine + NAD+ <=> L-Aspartate 4-semialdehyde + NADH + H+ (R01773, EC 1.1.1.3). Catalysed by homoserine dehydrogenase: BM45_1519. Alternatively: L-Homoserine + NADP+ <=> L-Aspartate 4-semialdehyde + NADPH + H+ (R01775, EC 1.1.1.3). Catalysed by homoserine dehydrogenase: BM45_1519.
(4) L-Homoserine => O-Phospho-L-homoserine. ATP + L-Homoserine <=> ADP + O-Phospho-L-homoserine (R01771, EC 2.7.1.39). Catalysed by homoserine kinase type II: thrB (BM45_4225).
(5) O-Phospho-L-homoserine => L-Threonine. O-Phospho-L-homoserine + H2O <=> L-Threonine + Orthophosphate (R01466, EC 4.2.3.1). Catalysed by threonine synthase: thrC (BM45_1520).

Reaction sequence 3:
(1) 3-Phospho-D-glycerate <=> 3-Phosphonooxypyruvate. 3-Phospho-D-glycerate + NAD+ <=> 3-Phosphonooxypyruvate + NADH + H+ (R01513, EC 1.1.1.95). Catalysed by D-3-phosphoglycerate dehydrogenase / 2-oxoglutarate reductase: BM45_466.
(2) 3-Phosphonooxypyruvate <=> O-Phospho-L-serine. O-Phospho-L-serine + 2-Oxoglutarate <=> 3-Phosphonooxypyruvate + L-Glutamate (R04173, EC 2.6.1.52). Catalysed by phosphoserine aminotransferase: BM45_1298, serC (BM45_2362).
(3) O-Phospho-L-serine => L-Serine. O-Phospho-L-serine + H2O <=> L-Serine + Orthophosphate (R00582, EC 3.1.3.3). Catalysed by phosphoserine phosphatase: serB (BM45_1584).

Reaction sequence 4:
(1) Choline => Betaine aldehyde. Choline + Acceptor <=> Betaine aldehyde + Reduced acceptor (R01025, EC 1.1.99.1). Catalysed by choline dehydrogenase: betA (BM45_3624).
(2) Betaine aldehyde => Betaine. Betaine aldehyde + NAD+ + H2O <=> Betaine + NADH + 2 H+ (R02565, EC 1.2.1.8). Catalysed by betaine-aldehyde dehydrogenase: betB (BM45_3623). Alternatively: Betaine aldehyde + NADP+ + H2O <=> Betaine + NADPH + 2 H+ (R02566, EC 1.2.1.8). Catalysed by betaine-aldehyde dehydrogenase: betB.

Reaction sequence 5:
(1) Glycine + Lipoylprotein <=> [Protein]-S8-aminomethyldihydrolipoyllysine + CO2 (R03425, EC 1.4.4.2). Catalysed by glycine cleavage system P protein (glycine dehydrogenase): gcvP (BM45_2912).
(2) [Protein]-S8-aminomethyldihydrolipoyllysine + Tetrahydrofolate <=> Dihydrolipoylprotein + 5,10-Methylenetetrahydrofolate + Ammonia (R04125, EC 2.1.2.10). Catalysed by glycine cleavage system T protein (aminomethyltransferase): gcvT (BM45_2910).
(3) Dihydrolipoylprotein => Lipoylprotein. Dihydrolipoylprotein + NAD+ <=> Lipoylprotein + NADH + H+ (R03815, EC 1.8.1.4). Catalysed by dihydrolipoyl dehydrogenase: lpdA (BM45_1213), lpdA (BM45_1650), lpdA (BM45_4524).
(4) From the substrate of step 2: Glycine + Tetrahydrofolate => Ammonia + 5,10-Methylenetetrahydrofolate. Glycine + Tetrahydrofolate + NAD+ <=> 5,10-Methylenetetrahydrofolate + Ammonia + CO2 + NADH + H+ (R01221, EC 1.4.1.27). Catalysed by glycine cleavage system P protein (glycine dehydrogenase): gcvP; dihydrolipoyl dehydrogenase: lpdA; glycine cleavage system T protein (aminomethyltransferase): gcvT; glycine cleavage system H protein: gcvH (BM45_2911).

Further reactions:
- L-Aspartate 4-semialdehyde => L-2,4-Diaminobutanoate. L-Glutamate + L-Aspartate 4-semialdehyde <=> 2-Oxoglutarate + L-2,4-Diaminobutanoate (R06977, EC 2.6.1.76). Catalysed by diaminobutyrate-2-oxoglutarate transaminase: BM45_2843, BM45_4004.
- L-Threonine <=> Glycine. L-Threonine <=> Glycine + Acetaldehyde (R00751, EC 4.1.2.48). Catalysed by threonine aldolase: BM45_4684.
- Glycine <=> L-2-Amino-3-oxobutanoic acid. Acetyl-CoA + Glycine <=> CoA + L-2-Amino-3-oxobutanoic acid (R00371, EC 2.3.1.29). Catalysed by glycine C-acetyltransferase: kbl (BM45_4431).
- Glycine <=> L-Allothreonine. L-Allothreonine <=> Glycine + Acetaldehyde (R06171, EC 4.1.2.48). Catalysed by threonine aldolase: BM45_4684.
- L-Allothreonine => L-2-Amino-3-oxobutanoic acid. L-Allothreonine + NADP+ <=> L-2-Amino-3-oxobutanoic acid + NADPH + H+ (R10851, EC 1.1.1.381). Catalysed by 3-hydroxy acid dehydrogenase / malonic semialdehyde reductase: BM45_836.
- L-Threonine => 2-Oxobutanoate. L-Threonine <=> 2-Oxobutanoate + Ammonia (R00996, EC 4.3.1.19). Catalysed by threonine dehydratase: psdht, ilvA, BM45_3535.
- L-Threonine => L-2-Amino-3-oxobutanoic acid. L-Threonine + NAD+ <=> L-2-Amino-3-oxobutanoic acid + NADH + H+ (R01465, EC 1.1.1.103). Catalysed by threonine 3-dehydrogenase: tdh (BM45_4430).
- D-Serine <=> Pyruvate. D-Serine <=> Pyruvate + Ammonia (R00221, EC 4.3.1.18). Catalysed by D-serine dehydratase: BM45_4159, BM45_4160.
- L-Serine => Phosphatidylserine. CDP-diacylglycerol + L-Serine <=> CMP + Phosphatidylserine (R01800, EC 2.7.8.8). Catalysed by CDP-diacylglycerol---serine O-phosphatidyltransferase: pssA (BM45_2176).
- L-Serine => L-Tryptophan. L-Serine + Indoleglycerol phosphate <=> L-Tryptophan + D-Glyceraldehyde 3-phosphate + H2O (R02722, EC 4.2.1.20). Catalysed by tryptophan synthase alpha chain: trpA (BM45_4071); tryptophan synthase beta chain: trpB (BM45_4073).
- D-Glycerate <=> Hydroxypyruvate. D-Glycerate + NAD+ <=> Hydroxypyruvate + NADH + H+ (R01388, EC 1.1.1.81). Catalysed by glyoxylate/hydroxypyruvate/2-ketogluconate reductase: BM45_941.
- D-Glycerate <=> Hydroxypyruvate. D-Glycerate + NADP+ <=> Hydroxypyruvate + NADPH + H+ (R01392, EC 1.1.1.79, 1.1.1.81). Catalysed by glyoxylate/hydroxypyruvate/2-ketogluconate reductase: BM45_941.
- D-Glycerate => 2-Phospho-D-glycerate. D-Glycerate + ATP <=> 2-Phospho-D-glycerate + ADP (R08572, EC 2.7.1.165). Catalysed by glycerate 2-kinase: BM45_1441.
- 2-Phospho-D-glycerate <=> 3-Phospho-D-glycerate (R01518, EC 5.4.2.11). Catalysed by 2,3-bisphosphoglycerate-dependent phosphoglycerate mutase: gpmA (BM45_2788); 2,3-bisphosphoglycerate-dependent phosphoglycerate mutase: BM45_2518.

Compounds on the reference map, across all species:
CO2; Ammonia; Pyruvate; Glycine; Glyoxylate; L-Aspartate; L-Serine; L-Tryptophan; L-Cysteine; Tetrahydrofolate; 2-Oxobutanoate; Choline; 5,10-Methylenetetrahydrofolate; Hydroxypyruvate; L-Threonine; 3-Phospho-D-glycerate; Sarcosine; D-Glycerate; L-Homoserine; Creatine; 5-Aminolevulinate; L-Aspartate 4-semialdehyde; Methylglyoxal; Betaine aldehyde; Guanidinoacetate; 2-Phospho-D-glycerate; Betaine; D-Serine; 1,3-Diaminopropane; O-Phospho-L-serine; N,N-Dimethylglycine; O-Phospho-L-homoserine; [Protein]-S8-aminomethyldihydrolipoyllysine; Aminoacetone; Lipoylprotein; L-Cystathionine; Phosphatidylserine; Dihydrolipoylprotein; 4-Phospho-L-aspartate; (R)-1-Aminopropan-2-ol; 3-Phosphonooxypyruvate; L-2,4-Diaminobutanoate; L-2-Amino-3-oxobutanoic acid; L-Allothreonine; Ectoine; N(gamma)-Acetyldiaminobutyrate; 5-Hydroxyectoine; N(alpha)-Acetyl-L-2,4-diaminobutyrate; (2S,3S)-2-Acetamido-3-hydroxy-4-aminobutyrate; 4-Amino-L-allothreonine

This pathway is Glycine, serine and threonine metabolism - Burkholderia mallei 2002734299.
KEGG pathway bmab00260
Class: Metabolism > Amino acid metabolism

Serine is derived from 3-phospho-D-glycerate, an intermediate of glycolysis, and glycine is derived from serine. Threonine is an essential amino acid, which animals cannot synthesize. In bacteria and plants, threonine is derived from aspartate.

Modules complete in this genome:
- Serine biosynthesis, glycerate-3P => serine (M00020)
- Threonine biosynthesis, aspartate => homoserine => threonine (M00018)
- Betaine biosynthesis, choline => betaine (M00555)
- Glycine cleavage system (M00621)
- Betaine degradation, bacteria, betaine => pyruvate (M00975)

Related pathways:
- Glycolysis / Gluconeogenesis; Citrate cycle (TCA cycle); Purine metabolism; Alanine, aspartate and glutamate metabolism; Cysteine and methionine metabolism; Valine, leucine and isoleucine biosynthesis; Lysine biosynthesis; Arginine and proline metabolism; Cyanoamino acid metabolism; D-Amino acid metabolism; Glycerophospholipid metabolism; Sphingolipid metabolism; Pyruvate metabolism; Glyoxylate and dicarboxylate metabolism; Propanoate metabolism; Methane metabolism; Porphyrin metabolism; Sulfur metabolism
